A KEGG organism pathway
Organism: Buchnera aphidicola USDA (Myzus persicae) (Prokaryotes > Bacteria > Enterobacteria > Buchnera)
Projected from a reference pathway through KEGG orthologs, so not all of it need apply to this organism.

## Reaction sequence 1 (genes listed for only part of it)
(1) ADP => dADP. dADP + Thioredoxin disulfide + H2O <=> Thioredoxin + ADP (R02017, EC 1.17.4.1). Catalysed by ribonucleoside-diphosphate reductase alpha chain: nrda (BUMPUSDA_CDS00415); ribonucleoside-diphosphate reductase beta chain: nrdb (BUMPUSDA_CDS00416).
(2) dADP <=> dATP. Reaction R01137. No gene is listed for this step.
(3) New starting compound: GDP => dGDP. dGDP + Thioredoxin disulfide + H2O <=> GDP + Thioredoxin (R02019, EC 1.17.4.1). Catalysed by ribonucleoside-diphosphate reductase alpha chain: nrda; ribonucleoside-diphosphate reductase beta chain: nrdb.
(4) dGDP <=> dGTP. Reaction R01857. No gene is listed for this step.
(5) New starting compound: CDP => dCDP. dCDP + Thioredoxin disulfide + H2O <=> Thioredoxin + CDP (R02024, EC 1.17.4.1). Catalysed by ribonucleoside-diphosphate reductase alpha chain: nrda; ribonucleoside-diphosphate reductase beta chain: nrdb.
(6) dCDP <=> dCTP. Reaction R02326. No gene is listed for this step.
(7) New starting compound: UDP <=> dUDP. dUDP + Thioredoxin disulfide + H2O <=> Thioredoxin + UDP (R02018, EC 1.17.4.1). Catalysed by ribonucleoside-diphosphate reductase alpha chain: nrda; ribonucleoside-diphosphate reductase beta chain: nrdb.
(8) dUDP <=> dUTP. Reaction R02331. No gene is listed for this step.

## Reaction sequence 2 (genes listed for only part of it)
(1) UDP <=> dUDP. Reaction R02018 (nrda, nrdb), as in step 7 of reaction sequence 1.
(2) dUDP <=> dUTP. Reaction R02331. No gene is listed for this step.
(3) dUTP => dUMP. dUTP + H2O <=> dUMP + Diphosphate (R02100, EC 3.6.1.23). Catalysed by dUTP diphosphatase: dut (BUMPUSDA_CDS00045).
(4) dUMP => dTMP. dUMP + 5,10-Methylenetetrahydrofolate <=> Dihydrofolate + dTMP (R02101, EC 2.1.1.45). Catalysed by thymidylate synthase: thya (BUMPUSDA_CDS00159).
(5) dTMP => dTDP. ATP + dTMP <=> ADP + dTDP (R02094, EC 2.7.4.9). Catalysed by dTMP kinase: tmk (BUMPUSDA_CDS00243).
(6) dTDP <=> dTTP. Reaction R02093. No gene is listed for this step.

## Reaction sequence 3 (genes listed for only part of it)
(1) IMP => N6-(1,2-Dicarboxyethyl)-AMP. GTP + IMP + L-Aspartate <=> GDP + Orthophosphate + N6-(1,2-Dicarboxyethyl)-AMP (R01135, EC 6.3.4.4). Catalysed by adenylosuccinate synthase: pura (BUMPUSDA_CDS00039).
(2) N6-(1,2-Dicarboxyethyl)-AMP => AMP. N6-(1,2-Dicarboxyethyl)-AMP <=> Fumarate + AMP (R01083, EC 4.3.2.2). Catalysed by adenylosuccinate lyase: purb (BUMPUSDA_CDS00333).
(3) AMP <=> ADP. ATP + AMP <=> 2 ADP (R00127, EC 2.7.4.3). Catalysed by adenylate kinase: adk (BUMPUSDA_CDS00114).
(4) ADP <=> ATP. Reaction R00331. No gene is listed for this step.

## Reaction sequence 4 (genes listed for only part of it)
(1) UMP <=> UDP. ATP + UMP <=> ADP + UDP (R00158, EC 2.7.4.22). Catalysed by uridylate kinase: pyrh (BUMPUSDA_CDS00361).
(2) UDP <=> UTP. Reaction R00156. No gene is listed for this step.
(3) UTP => CTP. ATP + UTP + Ammonia <=> ADP + Orthophosphate + CTP (R00571, EC 6.3.4.2). Catalysed by CTP synthase: pyrg (BUMPUSDA_CDS00185). Alternatively: ATP + UTP + L-Glutamine + H2O <=> ADP + Orthophosphate + CTP + L-Glutamate (R00573, EC 6.3.4.2). Catalysed by CTP synthase: pyrg.
(4) CTP <=> CDP. Reaction R00570. No gene is listed for this step.

## Further reactions
- Inosine <=> Hypoxanthine. Inosine + Orthophosphate <=> Hypoxanthine + alpha-D-Ribose 1-phosphate (R01863, EC 2.4.2.1). Catalysed by purine-nucleoside phosphorylase: deod (BUMPUSDA_CDS00063).
- GMP <=> GDP. ATP + GMP <=> ADP + GDP (R00332, EC 2.7.4.8). Catalysed by guanylate kinase: gmk (BUMPUSDA_CDS00165).
- Guanosine <=> Guanine. Guanosine + Orthophosphate <=> Guanine + alpha-D-Ribose 1-phosphate (R02147, EC 2.4.2.1). Catalysed by purine-nucleoside phosphorylase: deod.
- Hypoxanthine => IMP. IMP + Diphosphate <=> Hypoxanthine + 5-Phospho-alpha-D-ribose 1-diphosphate (R01132, EC 2.4.2.8). Catalysed by hypoxanthine phosphoribosyltransferase: hpt (BUMPUSDA_CDS00399).
- GMP => IMP. IMP + Ammonia + NADP+ <=> GMP + NADPH + H+ (R01134, EC 1.7.1.7). Catalysed by GMP reductase: guac (BUMPUSDA_CDS00390).
- Deoxyguanosine <=> Guanine. Deoxyguanosine + Orthophosphate <=> Guanine + 2-Deoxy-D-ribose 1-phosphate (R01969, EC 2.4.2.1). Catalysed by purine-nucleoside phosphorylase: deod.
- Guanine => GMP. GMP + Diphosphate <=> Guanine + 5-Phospho-alpha-D-ribose 1-diphosphate (R01229, EC 2.4.2.22, 2.4.2.8). Catalysed by hypoxanthine phosphoribosyltransferase: hpt; xanthine phosphoribosyltransferase: gpt (BUMPUSDA_CDS00345).
- dGMP <=> dGDP. ATP + dGMP <=> ADP + dGDP (R02090, EC 2.7.4.8). Catalysed by guanylate kinase: gmk.
- dUMP => dUDP. ATP + dUMP <=> ADP + dUDP (R02098, EC 2.7.4.9). Catalysed by dTMP kinase: tmk.
- dCTP => dUTP. dCTP + H2O <=> dUTP + Ammonia (R02325, EC 3.5.4.13). Catalysed by dCTP deaminase: dcd (BUMPUSDA_CDS00486).
- Adenosine <=> Adenine. Adenosine + Orthophosphate <=> Adenine + alpha-D-Ribose 1-phosphate (R01561, EC 2.4.2.1). Catalysed by purine-nucleoside phosphorylase: deod.
- Xanthine => Xanthosine 5'-phosphate. Xanthosine 5'-phosphate + Diphosphate <=> Xanthine + 5-Phospho-alpha-D-ribose 1-diphosphate (R02142, EC 2.4.2.22, 2.4.2.8). Catalysed by hypoxanthine phosphoribosyltransferase: hpt; xanthine phosphoribosyltransferase: gpt.
- Xanthosine <=> Xanthine. Xanthosine + Orthophosphate <=> Xanthine + alpha-D-Ribose 1-phosphate (R02297, EC 2.4.2.1). Catalysed by purine-nucleoside phosphorylase: deod.
- Deoxyinosine <=> Hypoxanthine. Deoxyinosine + Orthophosphate <=> Hypoxanthine + 2-Deoxy-D-ribose 1-phosphate (R02748, EC 2.4.2.1). Catalysed by purine-nucleoside phosphorylase: deod.
- dAMP <=> dADP. ATP + dAMP <=> ADP + dADP (R01547, EC 2.7.4.3). Catalysed by adenylate kinase: adk.
- Deoxyadenosine <=> Adenine. Deoxyadenosine + Orthophosphate <=> Adenine + 2-Deoxy-D-ribose 1-phosphate (R02557, EC 2.4.2.1). Catalysed by purine-nucleoside phosphorylase: deod.

This pathway is Nucleotide metabolism - Buchnera aphidicola USDA (Myzus persicae).
KEGG pathway bapu01232
Class: Pathway map
